iJS2012_centralMets (SBRG/sbaas): genome-scale metabolic model of an organism or community that the file does not name
File iJS2012_centralMets.mat in the GitHub repository SBRG/sbaas.

The model has 335 reactions, 189 metabolites and 0 genes. Metabolites by compartment: cytosol 169, extracellular space 20.
The model file names no subsystems; reactions are grouped by the subsystem or pathway that their identifiers have in BiGG, VMH, KEGG or MetaCyc, so a group may be only a fragment of its pathway.

Subsystems (reactions, genes):
- Reactions with no subsystem: 108, 0
- Oxidative Phosphorylation: 23, 0
- Exchange and demand reactions: 20, 0
- Arginine and proline metabolism: 16, 0
- Glycolysis / Gluconeogenesis: 15, 0
- Tyrosine, Tryptophan, and Phenylalanine Metabolism: 14, 0
- Transport: 13, 0
- Transport, Inner Membrane: 12, 0
- Citric Acid Cycle: 11, 0
- Alternate Carbon Metabolism: 11, 0
- Valine, leucine, and isoleucine metabolism: 10, 0
- Pentose phosphate pathway: 10, 0
- Inorganic Ion Transport and Metabolism: 9, 0
- Pyruvate metabolism: 8, 0
- Threonine and Lysine Metabolism: 7, 0
- Anaplerotic Reactions: 7, 0
- Alanine and Aspartate Metabolism: 6, 0
- Folate Metabolism: 5, 0
- Glutamate metabolism: 5, 0
- Glyoxylate Metabolism: 4, 0
- Transport, Outer Membrane Porin: 3, 0
- Cysteine Metabolism: 3, 0
- Nucleotide Salvage Pathway: 3, 0
- Glycine and Serine Metabolism: 2, 0
- Purine and Pyrimidine Biosynthesis: 2, 0
- Glycine, serine, alanine, and threonine metabolism: 2, 0
- Biomass and maintenance functions: 1, 0
- Butanoate metabolism: 1, 0
- Oxidoreduction of electron transfer metabolites: 1, 0
- Cofactor and Prosthetic Group Biosynthesis: 1, 0
- Histidine metabolism: 1, 0
- Sulfur metabolism: 1, 0

Biomass reaction Ec_biomass_iJO1366_WT_53p95M: 0.05 5-Methyltetrahydrofolate + 5e-05 Acetyl-CoA + 0.488 ala-L + 0.001 AMP C10H12N5O7P + 0.281 arg-L + 0.229 asn-L + 0.229 asp-L + 45.7318 ATP C10H12N5O13P3 + 0.00645 clpnEC + 6e-06 Coenzyme A + 0.126 CTP C9H12N3O14P3 + 0.087 cys-L + 0.0247 DATP C10H12N5O12P3 + 0.0254 DCTP C9H12N3O13P3 + 0.0254 DGTP C10H12N5O13P3 + 0.0247 DTTP C10H13N2O14P3 + 1e-05 Flavin adenine dinucleotide oxidized + 0.003 D-Glucose 1-phosphate + 0.25 gln-L + 0.25 glu-L + 0.582 Glycine + 0.154 Glycogen C6H10O5 + 0.203 GTP C10H12N5O14P3 + 45.5608 H2O + 0.09 his-L + 0.276 ile-L + 0.428 leu-L + 0.0084 lpsEC + 0.326 lys-L + 0.146 met-L + 0.00215 Nicotinamide adenine dinucleotide + 5e-05 Nicotinamide adenine dinucleotide - reduced + 0.00013 Nicotinamide adenine dinucleotide phosphate + 0.0004 Nicotinamide adenine dinucleotide phosphate - reduced + 0.09675 peEC + 0.0276 peptidoEC + 0.0232 pgEC + 0.176 phe-L + 0.21 pro-L + 0.0026 psEC + 0.035 Putrescine + 0.205 ser-L + 0.007 Spermidine + 3e-06 Succinyl-CoA + 0.241 thr-L + 0.054 trp-L + 0.131 tyr-L + 0.139 UTP C9H11N2O15P3 + 0.402 val-L => 45.5608 ADP C10H12N5O10P2 + 45.5573 H+ + 45.5628 Phosphate + 0.7332 Diphosphate